One subsystem of Model Exported from COBRA Toolbox (emilpaulitz/PCM), a genome-scale metabolic model of an organism or community that the file does not name: 16 reactions and 3 genes.

- UDP-alpha-D-galactose [chloroplast] + [GL0201] DG(18:2(9Z,12Z)/18:2(9Z,12Z)) [chloroplastMembrane] + 0.44695 prot_standard [chloroplast] -> Uridine diphosphate [chloroplast] + H+, proton [chloroplast] + [GL0501] MGDG(18:2(9Z,12Z)/18:2(9Z,12Z)) [chloroplastMembrane]. monogalactosyldiacylglycerol synthase (EC 2.4.1.46), no gene assigned. KEGG R02691; MetaNetX MNXR147755.
- O2, oxygen [chloroplast] + 2 H+, proton [chloroplast] + 2 Reduced ferredoxin [chloroplast] + [GL0501] MGDG(18:1(9Z)/18:2(9Z,12Z)) [chloroplastMembrane] + 91.6688 prot_G01076 [chloroplast] -> 2 H2O, water [chloroplast] + 2 Oxidized ferredoxin [chloroplast] + [GL0501] MGDG(18:2(9Z,12Z)/18:2(9Z,12Z)) [chloroplastMembrane]. omega-6 fatty acid desaturase, chloroplastic (EC 1.14.19.23), encoded by ATIshikawa_4G38520.
- UDP-alpha-D-galactose [chloroplast] + [GL0501] MGDG(18:2(9Z,12Z)/18:2(9Z,12Z)) [chloroplastMembrane] + 0.44695 prot_standard [chloroplast] -> Uridine diphosphate [chloroplast] + H+, proton [chloroplast] + [GL0501] DGDG(18:2(9Z,12Z)/18:2(9Z,12Z)) [chloroplastMembrane]. digalactosyldiacylglycerol synthase (EC 2.4.1.241), no gene assigned. KEGG R04469; MetaNetX MNXR148749.
- O2, oxygen [chloroplast] + 2 H+, proton [chloroplast] + 2 Reduced ferredoxin [chloroplast] + [GL0501] DGDG(18:1(9Z)_18:2(9Z,12Z)) [chloroplastMembrane] + 91.6688 prot_G01076 [chloroplast] -> 2 H2O, water [chloroplast] + 2 Oxidized ferredoxin [chloroplast] + [GL0501] DGDG(18:2(9Z,12Z)/18:2(9Z,12Z)) [chloroplastMembrane]. omega-6 fatty acid desaturase, chloroplastic (EC 1.14.19.23), encoded by ATIshikawa_4G38520.
- O2, oxygen [chloroplast] + 2 H+, proton [chloroplast] + 2 Reduced ferredoxin [chloroplast] + [GL0501] DGDG(18:2(9Z,12Z)/18:2(9Z,12Z)) [chloroplastMembrane] + 70.4363 prot_G00710 [chloroplast] -> 2 H2O, water [chloroplast] + 2 Oxidized ferredoxin [chloroplast] + [GL0501] DGDG(18:2(9Z,12Z)_18:3(9Z,12Z,15Z)) [chloroplastMembrane]. sn-2 acyl-lipid omega-3 desaturase, chloroplastic (EC 1.14.19.35), encoded by ATIshikawa_3G19990.
- O2, oxygen [chloroplast] + 2 H+, proton [chloroplast] + 2 Reduced ferredoxin [chloroplast] + [GL0501] DGDG(18:2(9Z,12Z)_18:3(9Z,12Z,15Z)) [chloroplastMembrane] + 70.4363 prot_G00710 [chloroplast] -> 2 H2O, water [chloroplast] + 2 Oxidized ferredoxin [chloroplast] + [GL0501] DGDG(18:3(9Z,12Z,15Z)/18:3(9Z,12Z,15Z)) [chloroplastMembrane]. sn-2 acyl-lipid omega-3 desaturase, chloroplastic (EC 1.14.19.35), encoded by ATIshikawa_3G19990.
- O2, oxygen [chloroplast] + 2 H+, proton [chloroplast] + 2 Reduced ferredoxin [chloroplast] + [GL0501] DGDG(18:2(9Z,12Z)_18:3(9Z,12Z,15Z)) [chloroplastMembrane] + 69.0637 prot_G01527 [chloroplast] -> 2 H2O, water [chloroplast] + 2 Oxidized ferredoxin [chloroplast] + [GL0501] DGDG(18:3(9Z,12Z,15Z)/18:3(9Z,12Z,15Z)) [chloroplastMembrane]. sn-2 acyl-lipid omega-3 desaturase, chloroplastic (EC 1.14.19.35), encoded by ATIshikawa_5G14310.
- O2, oxygen [chloroplast] + 2 H+, proton [chloroplast] + 2 Reduced ferredoxin [chloroplast] + [GL0501] DGDG(18:2(9Z,12Z)/18:2(9Z,12Z)) [chloroplastMembrane] + 69.0637 prot_G01527 [chloroplast] -> 2 H2O, water [chloroplast] + 2 Oxidized ferredoxin [chloroplast] + [GL0501] DGDG(18:2(9Z,12Z)_18:3(9Z,12Z,15Z)) [chloroplastMembrane]. sn-2 acyl-lipid omega-3 desaturase, chloroplastic (EC 1.14.19.35), encoded by ATIshikawa_5G14310.
- O2, oxygen [chloroplast] + 2 H+, proton [chloroplast] + 2 Reduced ferredoxin [chloroplast] + [GL0501] MGDG(16:0/18:2(9Z,12Z)), eukaryotic [chloroplastMembrane] + 70.4363 prot_G00710 [chloroplast] -> 2 H2O, water [chloroplast] + 2 Oxidized ferredoxin [chloroplast] + [GL0501] MGDG(16:0/18:3(9Z,12Z,15Z)), eukaryotic [chloroplastMembrane]. sn-2 acyl-lipid omega-3 desaturase, chloroplastic (EC 1.14.19.35), encoded by ATIshikawa_3G19990.
- O2, oxygen [chloroplast] + 2 H+, proton [chloroplast] + 2 Reduced ferredoxin [chloroplast] + [GL0501] MGDG(16:0/18:2(9Z,12Z)), eukaryotic [chloroplastMembrane] + 69.0637 prot_G01527 [chloroplast] -> 2 H2O, water [chloroplast] + 2 Oxidized ferredoxin [chloroplast] + [GL0501] MGDG(16:0/18:3(9Z,12Z,15Z)), eukaryotic [chloroplastMembrane]. sn-2 acyl-lipid omega-3 desaturase, chloroplastic (EC 1.14.19.35), encoded by ATIshikawa_5G14310.
- O2, oxygen [chloroplast] + 2 H+, proton [chloroplast] + 2 Reduced ferredoxin [chloroplast] + [GL0501] MGDG(18:2(9Z,12Z)/18:2(9Z,12Z)) [chloroplastMembrane] + 70.4363 prot_G00710 [chloroplast] -> 2 H2O, water [chloroplast] + 2 Oxidized ferredoxin [chloroplast] + [GL0501] MGDG(18:2(9Z,12Z)_18:3(9Z,12Z,15Z)) [chloroplastMembrane]. sn-2 acyl-lipid omega-3 desaturase, chloroplastic (EC 1.14.19.35), encoded by ATIshikawa_3G19990.
- O2, oxygen [chloroplast] + 2 H+, proton [chloroplast] + 2 Reduced ferredoxin [chloroplast] + [GL0501] MGDG(18:2(9Z,12Z)_18:3(9Z,12Z,15Z)) [chloroplastMembrane] + 70.4363 prot_G00710 [chloroplast] -> 2 H2O, water [chloroplast] + 2 Oxidized ferredoxin [chloroplast] + [GL0501] MGDG(18:3(9Z,12Z,15Z)/18:3(9Z,12Z,15Z)) [chloroplastMembrane]. sn-2 acyl-lipid omega-3 desaturase, chloroplastic (EC 1.14.19.35), encoded by ATIshikawa_3G19990.
- O2, oxygen [chloroplast] + 2 H+, proton [chloroplast] + 2 Reduced ferredoxin [chloroplast] + [GL0501] MGDG(18:2(9Z,12Z)_18:3(9Z,12Z,15Z)) [chloroplastMembrane] + 69.0637 prot_G01527 [chloroplast] -> 2 H2O, water [chloroplast] + 2 Oxidized ferredoxin [chloroplast] + [GL0501] MGDG(18:3(9Z,12Z,15Z)/18:3(9Z,12Z,15Z)) [chloroplastMembrane]. sn-2 acyl-lipid omega-3 desaturase, chloroplastic (EC 1.14.19.35), encoded by ATIshikawa_5G14310.
- O2, oxygen [chloroplast] + 2 H+, proton [chloroplast] + 2 Reduced ferredoxin [chloroplast] + [GL0501] MGDG(18:2(9Z,12Z)/18:2(9Z,12Z)) [chloroplastMembrane] + 69.0637 prot_G01527 [chloroplast] -> 2 H2O, water [chloroplast] + 2 Oxidized ferredoxin [chloroplast] + [GL0501] MGDG(18:2(9Z,12Z)_18:3(9Z,12Z,15Z)) [chloroplastMembrane]. sn-2 acyl-lipid omega-3 desaturase, chloroplastic (EC 1.14.19.35), encoded by ATIshikawa_5G14310.
- O2, oxygen [chloroplast] + 2 H+, proton [chloroplast] + 2 Reduced ferredoxin [chloroplast] + [GL0501] DGDG(16:0/18:2(9Z,12Z)), eukaryotic [chloroplastMembrane] + 70.4363 prot_G00710 [chloroplast] -> 2 H2O, water [chloroplast] + 2 Oxidized ferredoxin [chloroplast] + [GL0501] DGDG(16:0/18:3(9Z,12Z,15Z)), eukaryotic [chloroplastMembrane]. sn-2 acyl-lipid omega-3 desaturase, chloroplastic (EC 1.14.19.35), encoded by ATIshikawa_3G19990.
- O2, oxygen [chloroplast] + 2 H+, proton [chloroplast] + 2 Reduced ferredoxin [chloroplast] + [GL0501] DGDG(16:0/18:2(9Z,12Z)), eukaryotic [chloroplastMembrane] + 69.0637 prot_G01527 [chloroplast] -> 2 H2O, water [chloroplast] + 2 Oxidized ferredoxin [chloroplast] + [GL0501] DGDG(16:0/18:3(9Z,12Z,15Z)), eukaryotic [chloroplastMembrane]. sn-2 acyl-lipid omega-3 desaturase, chloroplastic (EC 1.14.19.35), encoded by ATIshikawa_5G14310.

Genes: ATIshikawa_4G38520, ATIshikawa_3G19990, ATIshikawa_5G14310

Subsystem: galactolipid synthesis, eukaryotic pathway